Model Exported from COBRA Toolbox (emilpaulitz/PCM): Pyrimidine metabolism
Organism: an organism or community that the file does not name
31 reactions and 9 genes.

reaction | equation | compartment | EC | gene rule | PMID
R00978: 5,6-Dihydrouracil:NADP+ oxidoreductase | NADP+ + 5,6-Dihydrouracil <-> NADPH + H+, proton + Uracil | chloroplast | 1.3.1.2 | At3g17810 | -
R02093: ATP:dTDP phosphotransferase | Adenosine 5-triphosphate + H+, proton + dTDP <-> Adenosine 5-diphosphate + dTTP | chloroplast | 2.7.4.6 | At4g11010 or At4g23900 or At5g63310 | -
R00158: ATP:UMP phosphotransferase | Adenosine 5-triphosphate + Uridine 5-phosphate <-> Adenosine 5-diphosphate + Uridine diphosphate | chloroplast | 2.7.4.14, 2.7.4.22 | At3g18680 | -
R02326: ATP:dCDP phosphotransferase | Adenosine 5-triphosphate + H+, proton + dCDP <-> Adenosine 5-diphosphate + dCTP | chloroplast | 2.7.4.6 | At4g11010 or At4g23900 or At5g63310 | -
R02331: ATP:dUDP phosphotransferase | Adenosine 5-triphosphate + dUDP <-> Adenosine 5-diphosphate + dUTP | chloroplast | 2.7.4.6 | At4g11010 or At4g23900 or At5g63310 | -
R00512: ATP:CMP phosphotransferase | Adenosine 5-triphosphate + Cytidine 5-monophosphate <-> Adenosine 5-diphosphate + CDP | chloroplast | 2.7.4.14, 2.7.4.25 | - | -
R00570: ATP:CDP phosphotransferase | Adenosine 5-triphosphate + CDP -> Adenosine 5-diphosphate + Cytidine triphosphate | chloroplast | 2.7.4.6 | ATws_4_5G61690 | -
R02024: 2'-deoxycytidine diphosphate:oxidized-thioredoxin 2'-oxidoreductase | 3 H+, proton + CDP + Thioredoxin -> H2O, water + dCDP + Thioredoxin disulfide | chloroplast | 1.17.4.1 | - | -
R00511: cytidine-5'-monophosphate phosphohydrolase | H2O, water + Cytidine 5-monophosphate -> Orthophosphate + Cytidine | chloroplast | 3.1.3.5, 3.1.3.91 | - | -
R00513: ATP:cytidine 5'-phosphotransferase | Adenosine 5-triphosphate + Cytidine -> Adenosine 5-diphosphate + Cytidine 5-monophosphate + H+, proton | chloroplast | 2.7.1.213, 2.7.1.48 | At3g27190 or At5g40870 | -
R02094: ATP:dTMP phosphotransferase | Adenosine 5-triphosphate + H+, proton + dTMP -> Adenosine 5-diphosphate + dTDP | chloroplast | 2.7.4.12, 2.7.4.9 | - | -
R02099: ATP:deoxyuridine 5'-phosphotransferase | Adenosine 5-triphosphate + H+, proton + Deoxyuridine -> Adenosine 5-diphosphate + dUMP | chloroplast | 2.7.1.145, 2.7.1.21 | - | -
R06613: 5,10-methylenetetrahydrofolate,NADPH:dUMP C-methyltransferase | NADPH + H+, proton + 5,10-Methylenetetrahydrofolate + dUMP -> NADP+ + 5,6,7,8-Tetrahydrofolate + dTMP | chloroplast | 2.1.1.148 | - | -
R02100: dUTP nucleotidohydrolase | H2O, water + H+, proton + dUTP -> Diphosphate, Pyrophosphate + dUMP | chloroplast | 3.6.1.23 | - | -
R00966: UMP:diphosphate phospho-alpha-D-ribosyltransferase | Diphosphate, Pyrophosphate + Uridine 5-phosphate <-> Uracil + 5-Phosphoribosyl 1-pyrophosphate | chloroplast | 2.4.2.9 | At3g53900 | -
R01055: uracil hydro-lyase (adding D-ribose 5-phosphate;pseudouridine-5'-phosphate-forming) | 2 H+, proton + Uracil + D-Ribose 5-phosphate <-> H2O, water + Pseudouridine 5'-phosphate | chloroplast | 4.2.1.70 | - | -
R00963: uridine 5'-monophosphate phosphohydrolase | H2O, water + Uridine 5-phosphate -> Orthophosphate + Uridine | chloroplast | 3.1.3.5 | - | -
R00964: ATP:uridine 5'-phosphotransferase | Adenosine 5-triphosphate + Uridine -> Adenosine 5-diphosphate + H+, proton + Uridine 5-phosphate | chloroplast | 2.7.1.213, 2.7.1.48 | At3g27190 or At5g40870 | -
R00905: 3-ureidopropanoate amidohydrolase | H2O, water + H+, proton + 3-Ureidopropionate -> CO2, carbon dioxide + Ammonia + beta-Alanine | chloroplast | 3.5.1.6 | - | -
R01878: cytidine aminohydrolase | H2O, water + H+, proton + Cytidine -> Ammonia + Uridine | chloroplast | 3.5.4.5 | - | -
R00968: GTP:uridine 5'-phosphotransferase | Guanosine triphosphate + Uridine -> Guanosine diphosphate + H+, proton + Uridine 5-phosphate | chloroplast | 2.7.1.48 | At3g27190 or At5g40870 | -
R11635: UTP:formate 2'-oxidoreductase | Formate + Uridine triphosphate + H+, proton -> H2O, water + CO2, carbon dioxide + dUTP | chloroplast | 1.1.98.6 | - | -
R02330: dUTP nucleotidohydrolase | H2O, water + dUTP -> Orthophosphate + H+, proton + dUDP | chloroplast | 3.6.1.39 | - | -
R03315: ATP:pseudouridine 5'-phosphotransferase | Adenosine 5-triphosphate + H+, proton + Pseudouridine -> Adenosine 5-diphosphate + Pseudouridine 5'-phosphate | chloroplast | 2.7.1.83 | - | -
R02485: deoxycytidine aminohydrolase | H2O, water + H+, proton + Deoxycytidine -> Ammonia + Deoxyuridine | chloroplast | 3.5.4.5 | - | -
R01663: dCMP aminohydrolase | H2O, water + H+, proton + dCMP -> Ammonia + dUMP | chloroplast | 3.5.4.12 | - | -
R02269: 5,6-dihydrouracil amidohydrolase | H2O, water + 5,6-Dihydrouracil <-> 3-Ureidopropionate | chloroplast | 3.5.2.2 | - | -
R02325: dCTP aminohydrolase | H2O, water + dCTP -> Ammonia + 3 H+, proton + dUTP | chloroplast | 3.5.4.13 | - | -
R00517: GTP:cytidine 5'-phosphotransferase | Guanosine triphosphate + Cytidine -> Guanosine diphosphate + Cytidine 5-monophosphate + H+, proton | chloroplast | 2.7.1.48 | At3g27190 or At5g40870 | -
R00156: ATP:UDP phosphotransferase | Adenosine 5-triphosphate + Uridine diphosphate -> Adenosine 5-diphosphate + Uridine triphosphate | chloroplast | 2.7.4.6 | ATws_4_5G61690 | -
R02018: 2'-deoxyuridine 5'-diphosphate:oxidized-thioredoxin 2'-oxidoreductase | Uridine diphosphate + Thioredoxin -> H2O, water + dUDP + Thioredoxin disulfide | chloroplast | 1.17.4.1 | - | -

Genes: ATws_4_5G61690, At3g18680, At3g27190, At5g40870, At4g11010, At4g23900, At5g63310, At3g53900, At3g17810